One subsystem of AGORA2 Bacteroides xylanisolvens SD CC 1b, a genome-scale metabolic model of Bacteroides xylanisolvens SD CC 1b, version 2.01: 18 reactions and 19 genes.

- N(2)-acetyl-L-ornithine + Carbamoyl phosphate → N-Acetyl-L-citrulline + phosphate in the cytosol. N-acetylornithine carbamoyltransferase (EC 2.1.3.9), encoded by 702447.3.peg.1298.
- N(2)-acetyl-L-ornithine + 2-Oxoglutarate ⇌ 2-acetamido-5-oxopentanoate + L-glutamate in the cytosol. acetylornithine transaminase (EC 2.6.1.11), encoded by 702447.3.2804_7.peg.
- ATP + L-glutamate → ADP + L-Glutamate 5-phosphate in the cytosol. glutamate 5-kinase (EC 2.7.2.11), encoded by 702447.3.1300.peg.
- L-Glutamate 5-phosphate + H+ + NADPH ⇌ L-Glutamate 5-semialdehyde + NADP+ + phosphate in the cytosol. Glutamate-5-semialdehyde dehydrogenase, reversible (EC 1.2.1.41), encoded by 702447.3.1299.peg.
- N(2)-acetyl-L-ornithine + L-glutamate ⇌ N-acetyl-L-glutamate(2-) + Ornithine in the cytosol. ornithine transacetylase (EC 2.3.1.35), encoded by 702447.3.4416_17.peg.
- N-acetyl-L-glutamate(2-) + ATP → N-acetyl-L-gamma-glutamyl phosphate(3-) + ADP in the cytosol. acetylglutamate kinase (EC 2.7.2.8), encoded by 702447.3.peg.3769.
- Ornithine + Succinate → H2O + N2-Succinyl-L-ornithine in the cytosol. putative succinylornthine synthesis (hypothetical reaction), no gene assigned.
- L-arginine + H+ → agmatinium(2+) + CO2 in the cytosol. arginine decarboxylase (EC 4.1.1.19), encoded by 702447.3.peg.3768.
- agmatinium(2+) + H2O → N-Carbamoylputrescine + Ammonium in the cytosol. Agmantine deiminase (EC 3.5.3.12), encoded by 702447.3.peg.2003.
- H2O + 2 H+ + N-Carbamoylputrescine → CO2 + Ammonium + Putrescine in the cytosol. N-Carbamoylputrescine amidase (EC 3.5.1.53), encoded by 702447.3.peg.2002.
- 2-Oxoglutarate + erythro-4-hydroxy-L-glutamate(1-) → 4-hydroxy-2-oxoglutarate(2-) + L-glutamate in the cytosol. L-Erythro-4-Hydroxyglutamate:2-Oxoglutarate Aminotransferase (EC 2.6.1.1), encoded by (702447.3.peg.1040 and 702447.3.peg.1301) or 702447.3.peg.1984 or 702447.3.peg.2188 or 702447.3.peg.4021 or 702447.3.peg.4606.
- 4-hydroxy-2-oxoglutarate(2-) ⇌ glyoxylate + Pyruvate in the cytosol. 2-dehydro-3-deoxy-phosphogluconate aldolase (EC 4.1.2.14), encoded by 702447.3.peg.4180.
- 5-Methylthioadenosine + H2O → 5-Methylthio-D-ribose + Adenine in the cytosol. methylthioadenosine nucleosidase (EC 3.2.2.16), encoded by 702447.3.peg.1486.
- NADP+ + L-proline ⇌ 1-Pyrroline-5-carboxylate + 2 H+ + NADPH in the cytosol. L-ProlineNADP+ 5-oxidoreductase (EC 1.5.1.2), encoded by 702447.3.peg.2801.
- NAD+ + L-proline → 1-Pyrroline-5-carboxylate + 2 H+ + NADH in the cytosol. L-ProlineNAD+ 5-Oxidoreductase (EC 1.5.1.2, 1.5.99.8), encoded by 702447.3.peg.2801.
- Acetyl-CoA + Spermidine → N(1)-acetylspermidinium(2+) + CoA + H+ in the cytosol. Spermidine acetyltransferase (EC 2.3.1.57), encoded by 702447.3.peg.1982.
- Acetyl-CoA + Spermidine → CoA + H+ + N(8)-acetylspermidinium(2+) in the cytosol. Spermidine acetyltransferase (N8) (EC 2.3.1.57, 2.6.1.29), encoded by 702447.3.peg.1982.
- H2O + N-succinyl-L-citrulline → L-citrulline + H+ + Succinate in the cytosol. N-succinyl-L-citrulline desuccinylase (spontaneous), no gene assigned.

Subsystem: Arginine and proline metabolism